Pathway: Aminoacyl-tRNA biosynthesis - Chryseobacterium sp. C-71
KEGG pathway ctur00970
Organism: Chryseobacterium sp. C-71 (Prokaryotes > Bacteria > Bacteroidota > Chryseobacterium)
The steps and any description are KEGG's general ones. This genome's genes are matched to them by orthology.
Class: Genetic Information Processing > Translation

[Reactions]
  L-Tyrosine => L-Tyrosyl-tRNA(Tyr). ATP + L-Tyrosine + tRNA(Tyr) <=> AMP + Diphosphate + L-Tyrosyl-tRNA(Tyr) (R02918, EC 6.1.1.1). Catalysed by tyrosyl-tRNA synthetase: tyrS (LNP04_05310).
  L-Alanine => L-Alanyl-tRNA. ATP + L-Alanine + tRNA(Ala) <=> AMP + Diphosphate + L-Alanyl-tRNA (R03038, EC 6.1.1.7). Catalysed by alanyl-tRNA synthetase: alaS (LNP04_04635).
  L-Arginine => L-Arginyl-tRNA(Arg). ATP + L-Arginine + tRNA(Arg) <=> AMP + Diphosphate + L-Arginyl-tRNA(Arg) (R03646, EC 6.1.1.19). Catalysed by arginyl-tRNA synthetase: argS (LNP04_14460).
  L-Asparagine => L-Asparaginyl-tRNA(Asn). ATP + L-Asparagine + tRNA(Asn) <=> AMP + Diphosphate + L-Asparaginyl-tRNA(Asn) (R03648, EC 6.1.1.22). Catalysed by asparaginyl-tRNA synthetase: asnS (LNP04_15125).
  L-Cysteine => L-Cysteinyl-tRNA(Cys). ATP + L-Cysteine + tRNA(Cys) <=> AMP + Diphosphate + L-Cysteinyl-tRNA(Cys) (R03650, EC 6.1.1.16). Catalysed by cysteinyl-tRNA synthetase: cysS (LNP04_13830).
  L-Glutamate => L-Glutamyl-tRNA(Gln). ATP + L-Glutamate + tRNA(Gln) <=> AMP + Diphosphate + L-Glutamyl-tRNA(Gln) (R03651, EC 6.1.1.24). Catalysed by nondiscriminating glutamyl-tRNA synthetase: gltX (LNP04_09015).
  L-Glutamine => Glutaminyl-tRNA. ATP + L-Glutamine + tRNA(Gln) <=> AMP + Diphosphate + Glutaminyl-tRNA (R03652, EC 6.1.1.18). Catalysed by glutaminyl-tRNA synthetase: LNP04_17390.
  Glycine => Glycyl-tRNA(Gly). ATP + Glycine + tRNA(Gly) <=> AMP + Diphosphate + Glycyl-tRNA(Gly) (R03654, EC 6.1.1.14). Catalysed by glycyl-tRNA synthetase: LNP04_12365.
  L-Histidine => L-Histidyl-tRNA(His). ATP + L-Histidine + tRNA(His) <=> AMP + Diphosphate + L-Histidyl-tRNA(His) (R03655, EC 6.1.1.21). Catalysed by histidyl-tRNA synthetase: hisS (LNP04_03350).
  L-Isoleucine => L-Isoleucyl-tRNA(Ile). ATP + L-Isoleucine + tRNA(Ile) <=> AMP + Diphosphate + L-Isoleucyl-tRNA(Ile) (R03656, EC 6.1.1.5). Catalysed by isoleucyl-tRNA synthetase: ileS (LNP04_09685).
  L-Leucine => L-Leucyl-tRNA. ATP + L-Leucine + tRNA(Leu) <=> AMP + Diphosphate + L-Leucyl-tRNA (R03657, EC 6.1.1.4). Catalysed by leucyl-tRNA synthetase: LNP04_08775.
  L-Lysine => L-Lysyl-tRNA. ATP + L-Lysine + tRNA(Lys) <=> AMP + Diphosphate + L-Lysyl-tRNA (R03658, EC 6.1.1.6). Catalysed by lysyl-tRNA synthetase, class II: lysS (LNP04_19250).
  L-Methionine => L-Methionyl-tRNA. ATP + L-Methionine + tRNA(Met) <=> AMP + Diphosphate + L-Methionyl-tRNA (R03659, EC 6.1.1.10). Catalysed by methionyl-tRNA synthetase: metG (LNP04_00085).
  L-Methionyl-tRNA + 10-Formyltetrahydrofolate <=> Tetrahydrofolate + N-Formylmethionyl-tRNA (R03940, EC 2.1.2.9). Catalysed by methionyl-tRNA formyltransferase: fmt (LNP04_07370).
  L-Phenylalanine => L-Phenylalanyl-tRNA(Phe). ATP + L-Phenylalanine + tRNA(Phe) <=> AMP + Diphosphate + L-Phenylalanyl-tRNA(Phe) (R03660, EC 6.1.1.20). Catalysed by phenylalanyl-tRNA synthetase alpha chain: LNP04_15610; phenylalanyl-tRNA synthetase beta chain: pheT (LNP04_04510).
  L-Proline => L-Prolyl-tRNA(Pro). ATP + L-Proline + tRNA(Pro) <=> AMP + Diphosphate + L-Prolyl-tRNA(Pro) (R03661, EC 6.1.1.15). Catalysed by prolyl-tRNA synthetase: proS (LNP04_18690).
  L-Serine => L-Seryl-tRNA(Ser). ATP + L-Serine + tRNA(Ser) <=> AMP + Diphosphate + L-Seryl-tRNA(Ser) (R03662, EC 6.1.1.11). Catalysed by seryl-tRNA synthetase: serS (LNP04_09960).
  L-Threonine => L-Threonyl-tRNA(Thr). ATP + L-Threonine + tRNA(Thr) <=> AMP + Diphosphate + L-Threonyl-tRNA(Thr) (R03663, EC 6.1.1.3). Catalysed by threonyl-tRNA synthetase: thrS (LNP04_02115).
  L-Tryptophan => L-Tryptophanyl-tRNA(Trp). ATP + L-Tryptophan + tRNA(Trp) <=> AMP + Diphosphate + L-Tryptophanyl-tRNA(Trp) (R03664, EC 6.1.1.2). Catalysed by tryptophanyl-tRNA synthetase: trpS (LNP04_09725).
  L-Valine => L-Valyl-tRNA(Val). ATP + L-Valine + tRNA(Val) <=> AMP + Diphosphate + L-Valyl-tRNA(Val) (R03665, EC 6.1.1.9). Catalysed by valyl-tRNA synthetase: LNP04_15205.
  L-Aspartate => L-Aspartyl-tRNA(Asp). tRNA(Asp) + L-Aspartate + ATP <=> L-Aspartyl-tRNA(Asp) + Diphosphate + AMP (R05577, EC 6.1.1.12). Catalysed by aspartyl-tRNA synthetase: aspS (LNP04_08680).
  L-Glutamate => L-Glutamyl-tRNA(Glu). tRNA(Glu) + L-Glutamate + ATP <=> L-Glutamyl-tRNA(Glu) + Diphosphate + AMP (R05578, EC 6.1.1.17, 6.1.1.24). Catalysed by glutamyl-tRNA synthetase: gltX.
  L-Serine => L-Seryl-tRNA(Sec). ATP + L-Serine + tRNA(Sec) <=> AMP + Diphosphate + L-Seryl-tRNA(Sec) (R08218, EC 6.1.1.11). Catalysed by seryl-tRNA synthetase: serS.

[Other genes on the map]
  LNP04_02220: tRNA-Ala [K14218]
  LNP04_18360: tRNA-Arg [K14219]
  LNP04_16205: tRNA-Arg [K14219]
  LNP04_10385: tRNA-Asn [K14220]
  LNP04_14490: tRNA-Gln [K14223]
  LNP04_13170: tRNA-Glu [K14224]
  LNP04_08445: tRNA-Gly [K14225]
  LNP04_08735: tRNA-His [K14226]
  LNP04_10960: tRNA-Leu [K14228]
  LNP04_15360: tRNA-Leu [K14228]
  LNP04_04825: tRNA-Leu [K14228]
  LNP04_07135: tRNA-Ile [K14230]
  LNP04_14340: tRNA-Met [K14230]
  LNP04_17110: tRNA-Ser [K14233]
  LNP04_15450: tRNA-Ser [K14233]
  LNP04_08440: tRNA-Thr [K14234]
  LNP04_08470: tRNA-Thr [K14234]
  LNP04_11485: tRNA-Val [K14237]
